Caprolactam degradation in Xylella fastidiosa (strain M23)
Subsystem of Path2Models BMID000000141017, a genome-scale metabolic model of Xylella fastidiosa (strain M23). It holds 2 reactions and 1 gene.
The model assigns no subsystems; reactions are grouped by the KEGG pathway of their KEGG reaction, so a group may be only a fragment of its pathway. Arrows are two-way because the pipeline did not curate directions.

- H2O + hexano-6-lactone <-> H(+) + 6-hydroxyhexanoate in the intracellular. epsilon-Caprolactone lactonohydrolase (EC 3.1.1.-, 3.1.1.17), encoded by XfasM23_0573. KEGG R03751.
- H(+) + NADH(2-) + 3-oxoadipyl-CoA(5-) <-> 3-hydroxyadipyl-CoA + NAD(+) in the intracellular. (S)-3-hydroxyacyl-CoA:NAD+ oxidoreductase (EC 1.1.1.157, 1.1.1.35), no gene assigned. KEGG R06941.